Cardiolipin Biosynthesis CL(14:0/14:0/14:1(9Z)/20:0) (SMP0096187, PW097210)

Organism: Drosophila melanogaster
Category: Metabolic

Description:
Cardiolipin (CL) is an important component of the inner mitochondrial membrane where it constitutes about 20% of the total lipid composition. It is essential for the optimal function of numerous enzymes that are involved in mitochondrial energy metabolism (Wikipedia). Cardiolipin biosynthesis occurs mainly in the mitochondria, but there also exists an alternative synthesis route for CDP-diacylglycerol that takes place in the endoplasmic reticulum. This second route may supplement this pathway. All membrane-localized enzymes are coloured dark green in the image. First, dihydroxyacetone phosphate (or glycerone phosphate) from glycolysis is used by the cytosolic enzyme glycerol-3-phosphate dehydrogenase [NAD(+)] to synthesize sn-glycerol 3-phosphate. Second, the mitochondrial outer membrane enzyme glycerol-3-phosphate acyltransferase esterifies an acyl-group to the sn-1 position of sn-glycerol 3-phosphate to form 1-acyl-sn-glycerol 3-phosphate (lysophosphatidic acid or LPA). Third, the enzyme 1-acyl-sn-glycerol-3-phosphate acyltransferase converts LPA into phosphatidic acid (PA or 1,2-diacyl-sn-glycerol 3-phosphate) by esterifying an acyl-group to the sn-2 position of the glycerol backbone. PA is then transferred to the inner mitochondrial membrane to continue cardiolipin synthesis. Fourth, magnesium-dependent phosphatidate cytidylyltransferase catalyzes the conversion of PA into CDP-diacylglycerol. Fifth, CDP-diacylglycerol--glycerol-3-phosphate 3-phosphatidyltransferase synthesizes phosphatidylglycerophosphate (PGP). Sixth, phosphatidylglycerophosphatase and protein-tyrosine phosphatase dephosphorylates PGP to form phosphatidylglycerol (PG). Last, cardiolipin synthase catalyzes the synthesis of cardiolipin by transferring a phosphatidyl group from a second CDP-diacylglycerol to PG. It requires a divalent metal cation cofactor.

Steps:
1. NADH + Dihydroxyacetone phosphate + Hydrogen Ion => NAD + Glycerol 3-phosphate; enzyme: Glycerol-3-phosphate dehydrogenase [NAD(+)], cytoplasmic (Gpdh)
2. Tetradecanoyl-CoA + Glycerol 3-phosphate => Coenzyme A + LPA(14:0/0:0); enzyme: BcDNA.GH07066 (mino)
3. LPA(14:0/0:0) + Tetradecanoyl-CoA => Coenzyme A + PA(14:0/14:0); enzyme: 1-acyl-sn-glycerol-3-phosphate acyltransferase (Agpat1)
4. Transport: PA(14:0/14:0) [Mitochondrial Outer Membrane] => PA(14:0/14:0) [Mitochondrial Inner Membrane]
5. PA(14:0/14:0) + Cytidine triphosphate => CDP-DG(14:0/14:0) + Pyrophosphate; enzyme: Phosphatidate cytidylyltransferase (CdsA-RA); EC 2.7.7.41
6. CDP-DG(14:0/14:0) + Glycerol 3-phosphate => Cytidine monophosphate + PGP(14:0/14:0); enzyme: CDP-diacylglycerol--glycerol-3-phosphate 3-phosphatidyltransferase (PL D); EC 2.7.8.5
7. Water + PGP(14:0/14:0) => PG(14:0/14:0) + Phosphate; enzyme: Phosphatidylglycerophosphatase and protein-tyrosine phosphatase 1 (PTPMT1)
8. CDP-DG(14:1(9Z)/20:0) + PG(14:0/14:0) => Cytidine monophosphate + CL(14:0/14:0/14:1(9Z)/20:0); enzyme: Probable cardiolipin synthase (CMP-forming) (CLS)

Linked pathways:
Glycolysis via Dihydroxyacetone phosphate

Proteins:
Phosphatidate cytidylyltransferase (CdsA-RA, B6IDT4); BcDNA.GH07066 (mino, Q9Y137); 1-acyl-sn-glycerol-3-phosphate acyltransferase (Agpat1, Q9VYJ4); Glycerol-3-phosphate dehydrogenase [NAD(+)], cytoplasmic (Gpdh, Q9VML0); CDP-diacylglycerol--glycerol-3-phosphate 3-phosphatidyltransferase (PL D, Q9VE36); Phosphatidylglycerophosphatase and protein-tyrosine phosphatase 1 (PTPMT1, Q9VCI6); Probable cardiolipin synthase (CMP-forming) (CLS, Q9VBN4)

Metabolites:
CDP-DG(14:0/14:0); CDP-DG(14:1(9Z)/20:0); CL(14:0/14:0/14:1(9Z)/20:0); Coenzyme A; Cytidine monophosphate; Cytidine triphosphate; Dihydroxyacetone phosphate; Glycerol 3-phosphate; Hydrogen Ion; LPA(14:0/0:0); NAD; NADH; PA(14:0/14:0); PG(14:0/14:0); PGP(14:0/14:0); Phosphate; Pyrophosphate; Tetradecanoyl-CoA; Water